detoxification of reactive carbonyls in chloroplasts in Lactiplantibacillus plantarum WCFS1
Subsystem of LPL_RA11 (Devlin-Moyer/macaw), a genome-scale metabolic model of Lactiplantibacillus plantarum WCFS1. It holds 9 reactions and 10 genes.

- pent-1-en-3-one + NADPH + H+ => 1-pentan-3-one + NADP+ in the system. 1-penten-3-one reductase, encoded by lp_0082 or lp_1939 or lp_2346 or lp_2677 or lp_3614. PMID 21169366.
- (Z)-but-2-enal + NADPH + H+ => butan-1-al + NADP+ in the system. crotonaldehyde redutase, encoded by lp_0082 or lp_1939 or lp_2346 or lp_2677 or lp_3614. PMID 21169366.
- acrolein + NADPH + H+ => 1-propanal + NADP+ in the system. acrolein reductase, encoded by lp_0082 or lp_1939 or lp_2346 or lp_2677 or lp_3614. PMID 21169366.
- trans-4-hexen-3-one + NADPH + H+ => hexan-3-one + NADP+ in the system. trans-4-hexen-3-one reductase, encoded by lp_0082 or lp_1939 or lp_2346 or lp_2677 or lp_3614. PMID 21169366.
- but-1-en-3-one + NADPH + H+ => butan-2-one + NADP+ in the system. but-1-en-3-one reductase, encoded by lp_0082 or lp_1939 or lp_2346 or lp_2677 or lp_3614. PMID 21169366.
- acrolein + NADPH + H+ => allyl alcohol + NADP+ in the system. acrolein aldehyde reductase (EC 1.1.1.54), encoded by lp_0136.
- methylglyoxal + NADPH + H+ => acetol + NADP+ in the system. methylglyoxal reductase, encoded by lp_0136 or lp_0206 or lp_0221 or lp_2803 or lp_3489.
- NADPH + H+ + (E)-2-hexenal => NADP+ + (E)-2-hexenol in the system. trans-2-hexenal reductase;trans-2-hexenal reducatase;trans-hexenal reductase, encoded by lp_0136. PMID 21169366.
- (E)-2-pentenal + NADPH + H+ => (E)-2-pentenol + NADP+ in the system. trans-2-pentenal reductase;trans-2-pentenal reducatase;trans-pentenal reductase, encoded by lp_0136. PMID 21169366.